29914471_MC_GEM (izzymgm/SBMLfiles_kbase): Cysteine and methionine metabolism
Organism: an organism or community that the file does not name
4 reactions and 5 genes.
The model file names no subsystems; reactions are grouped by the subsystem or pathway that their identifiers have in BiGG, VMH, KEGG or MetaCyc, so a group may be only a fragment of its pathway.

1. HOMSUCTRAN-RXN (HOMSUCTRAN_RXN), EC 2.3.1.46
   L-homoserine + succinyl-CoA → O-succinyl-L-homoserine + CoA  (CCO-CYTOSOL)
   Genes: blongannot.CDS.2287
   Rhea 22009; KEGG R01777

2. RXN-9384 (RXN_9384)
   O-succinyl-L-homoserine + hydrogen sulfide ⇌ H+ + L-homocysteine + succinate  (CCO-CYTOSOL)
   Genes: blongannot.CDS.3419 or blongannot.CDS.2729
   Rhea 27829; KEGG R01288

3. HOMOCYSMET-RXN (HOMOCYSMET_RXN), EC 2.1.1.14
   N5-methyl--tetrahydropteroyl tri-L-glutamate + L-homocysteine → tetrahydropteroyl tri-L-glutamate + L-methionine  (CCO-CYTOSOL)
   Genes: blongannot.CDS.2859
   Rhea 21199; KEGG R04405

4. S-ADENMETSYN-RXN (S_ADENMETSYN_RXN), EC 2.5.1.6
   ATP + L-methionine + H2O → phosphate + diphosphate + S-adenosyl-L-methionine  (CCO-CYTOSOL)
   Genes: blongannot.CDS.3533
   Rhea 21081; KEGG R00177